2702.348 (emmamglass/Gardnerella-Interactions): Galactose metabolism
Organism: Gardnerella vaginalis
17 reactions and 16 genes.
The model file names no subsystems; reactions are grouped by the subsystem or pathway that their identifiers have in BiGG, VMH, KEGG or MetaCyc, so a group may be only a fragment of its pathway.
The model names genes by KEGG entries, such as tsc:TSC_c19250. These are probably homologs, not this organism's own genes.

reaction | equation | compartment | EC | gene rule | PMID
Lactose galactohydrolase | beta-Lactose + H2O <=> beta D-Galactose + ALPHA-D-GLUCOSE | cytosol | 3.2.1.108 | tsc:TSC_c19250 or lrs:PX52LOC_03356 or lru:HMPREF0538_21494 or lrt:LRI_1651 | -
Sucrose Alpha-Glucohydrolase | Sucrose + H2O <=> D-Fructose + ALPHA-D-GLUCOSE | cytosol | 3.2.1.10, 3.2.1.20, 3.2.1.26 | ane:AN27039_2097 | -
Melibiose Galactohydrolase | Melibiose + H2O <=> alpha-D-Galactose + ALPHA-D-GLUCOSE | cytosol | 3.2.1.22 | lor:AYI71_00880 | -
R06070 | Melitose + H2O <=> Sucrose + alpha-D-Galactose | cytosol | 3.2.1.-, 3.2.1.22 | lor:AYI71_00880 | -
R03634 | Stachyose + H2O <=> Melitose + alpha-D-Galactose | cytosol | 3.2.1.22 | lor:AYI71_00880 | -
D-Galactonate hydro-lyase | D-Galactonate => 2-Dehydro-3-deoxy-D-galactonate + H2O | cytosol | 4.2.1.6 | lpw:LpgJCM5343_10070 or lali:LA20249_09310 | -
Protein-N(pai)-phosphohistidine:sugar N(pai)-phosphotransferase | beta-Lactose + Protein N-pros-phosphohistidine <=> Lactose-6-phosphate + Protein histidine | cytosol | 2.7.1.69 | scv:A4G25_04595 or lga:LGAS_0343 or cac:CA_C2964 | -
Protein-N(pai)-phosphohistidine:sugar N(pai)-phosphotransferase | Dulcose + Protein N-pros-phosphohistidine <=> Galactitol 1-phosphate + Protein histidine | cytosol | 2.7.1.69 | lpw:LpgJCM5343_17580 | -
4-epimerase | UDP-glucose <=> UDP-galactose | cytosol | 5.1.3.2 | lru:HMPREF0538_21547 | -
UDP-D-galactopyranose furanomutase | UDP-galactose <=> UDP-D-galacto-1,4-furanose | cytosol | 5.4.99.9 | lru:HMPREF0538_20380 | -
UDPglucose:alpha-D-galactose-1-phosphate uridylyltransferase | UDP-glucose + D-Galactose 1-phosphate <=> UDP-galactose + Glucose-1-phosphate | cytosol | 2.7.7.12 | lor:AYI71_02805 | -
Manninotriose Galactohydrolase | Manninotriose + H2O <=> Galactose + Melibiose | cytosol | 3.2.1.22 | lor:AYI71_00880 | -
ATP:D-galactose 1-phosphotransferase | ATP + Galactose <=> D-Galactose 1-phosphate + ADP + H+ | cytosol | 2.7.1.6 | lrr:N134_09415 | -
Galactosylglycerol Galactohydrolase | Galactosylglycerol + H2O <=> Glycerol + Galactose | cytosol | 3.2.1.22 | lor:AYI71_00880 | -
Melibiitol Galactohydrolase | Melibiitol + H2O <=> Galactose + Sorbitol | cytosol | 3.2.1.22 | lor:AYI71_00880 | -
Epimelibiose Galactohydrolase | Epimelibiose + H2O <=> D-Mannose + Galactose | cytosol | 3.2.1.22 | lor:AYI71_00880 | -
3-O-Alpha-D-Galactosyl-1D-Myo-Inositol Galactohydrolase | Galactinol + H2O <=> Galactose + L-Inositol | cytosol | 3.2.1.22 | lor:AYI71_00880 | -